De Novo Triacylglycerol Biosynthesis TG(16:1(9Z)/20:0/22:6(4Z,7Z,10Z,13Z,16Z,19Z)) (SMP0021261, PW022136)

Organism: Homo sapiens
Category: Metabolic

Description:
A triglyceride (TG, triacylglycerol, TAG, or triacylglyceride) is an ester derived from glycerol and three fatty acids. Triglycerides are the main constituents of body fat in humans and other animals, as well as vegetable fat. They are also present in the blood to enable the bidirectional transference of adipose fat and blood glucose from the liver, and are a major component of human skin oils. (Wikipedia) De novo biosynthesis of triglycerides is also known as the phosphatidic acid pathway, and it is mainly associated with the liver and adipose tissue. All membrane-localized enzymes are coloured dark green in the image. First, dihydroxyacetone phosphate (or glycerone phosphate) from glycolysis is used by the cytosolic enzyme glycerol-3-phosphate dehydrogenase [NAD(+)] to synthesize sn-glycerol 3-phosphate. Second, the mitochondrial outer membrane enzyme glycerol-3-phosphate acyltransferase esterifies an acyl-group to the sn-1 position of sn-glycerol 3-phosphate to form 1-acyl-sn-glycerol 3-phosphate (lysophosphatidic acid or LPA). The next three steps are localized to the endoplasmic reticulum membrane. The enzyme 1-acyl-sn-glycerol-3-phosphate acyltransferase converts LPA into phosphatidic acid (1,2-diacyl-sn-glycerol 3-phosphate) by esterifying an acyl-group to the sn-2 position of the glycerol backbone. Next, magnesium-dependent phosphatidate phosphatase catalyzes the conversion of phosphatidic acid into diacylglycerol. Last, the enzyme diacylglycerol O-acyltransferase synthesizes triacylglycerol from diacylglycerol and a fatty acyl-CoA.

Reactions and transport:
1. NADH + Dihydroxyacetone phosphate + Hydrogen Ion => NAD + Glycerol 3-phosphate; enzyme: Glycerol-3-phosphate dehydrogenase [NAD(+)], cytoplasmic (GPD1)
2. Palmitoleyl-CoA + Glycerol 3-phosphate => Coenzyme A + LPA(16:1(9Z)/0:0); enzyme: Glycerol-3-phosphate acyltransferase 1, mitochondrial (GPAM)
3. Eicosanoyl-CoA + LPA(16:1(9Z)/0:0) => Coenzyme A + PA(16:1(9Z)/20:0); enzyme: 1-acyl-sn-glycerol-3-phosphate acyltransferase alpha (AGPAT1)
4. Water + PA(16:1(9Z)/20:0) => DG(16:1(9Z)/20:0/0:0) + Phosphate; enzyme: Phosphatidate phosphatase LPIN1 (LPIN1)
5. Docosahexaenoyl-CoA + DG(16:1(9Z)/20:0/0:0) => Coenzyme A + TG(16:1(9Z)/20:0/22:6(4Z,7Z,10Z,13Z,16Z,19Z)); enzyme: Diacylglycerol O-acyltransferase 1 (DGAT1)

Linked pathways:
Glycolysis via Dihydroxyacetone phosphate

Proteins:
Glycerol-3-phosphate acyltransferase 1, mitochondrial (GPAM, Q9HCL2); Glycerol-3-phosphate dehydrogenase [NAD(+)], cytoplasmic (GPD1, P21695); 1-acyl-sn-glycerol-3-phosphate acyltransferase alpha (AGPAT1, Q99943); Diacylglycerol O-acyltransferase 1 (DGAT1, O75907); Phosphatidate phosphatase LPIN1 (LPIN1, Q14693)

Metabolites:
Coenzyme A; DG(16:1(9Z)/20:0/0:0); Dihydroxyacetone phosphate; Docosahexaenoyl-CoA; Eicosanoyl-CoA; Glycerol 3-phosphate; Hydrogen Ion; LPA(16:1(9Z)/0:0); NAD; NADH; PA(16:1(9Z)/20:0); Palmitoleyl-CoA; Phosphate; TG(16:1(9Z)/20:0/22:6(4Z,7Z,10Z,13Z,16Z,19Z)); Water

References:
PMID 18238778, PMID 21873652, PMID 16214399, PMID 8944226, PMID 24549054, PMID 7772607, PMID 14702039, PMID 17974005